One subsystem of SRR9205696.asm1 (Gibbons-Lab/2021_microbiome_course_data), a genome-scale metabolic model of an organism or community that the file does not name: 8 reactions and 1 gene.
The model file names no subsystems; reactions are grouped by the subsystem or pathway that their identifiers have in BiGG, VMH, KEGG or MetaCyc, so a group may be only a fragment of its pathway.

reaction | equation | compartment | EC | gene rule | PMID
NADH hydratase | H2O + NADH → (R)-NADHX | cytosol | - | k141_14_493 (can also be spontaneous) | -
NADHX epimerase | Adenosine 5'-(3-{5-[(2S)-5-carbamoyl-2-hydroxy-3,4-dihydropyridin-1-yl]-5-deoxy-?-D-ribofuranosyl} dihydrogen diphosphate) ⇌ (R)-NADHX | cytosol | - | - | -
NADH hydratase | H2O + NADH → Adenosine 5'-(3-{5-[(2S)-5-carbamoyl-2-hydroxy-3,4-dihydropyridin-1-yl]-5-deoxy-?-D-ribofuranosyl} dihydrogen diphosphate) | cytosol | - | k141_14_493 (can also be spontaneous) | -
NADHX dehydratase | ADP + Adenosine 5'-(3-{5-[(2S)-5-carbamoyl-2-hydroxy-3,4-dihydropyridin-1-yl]-5-deoxy-?-D-ribofuranosyl} dihydrogen diphosphate) → AMP + H+ + NADH + Phosphate | cytosol | - | - | -
NADPH hydratase | H2O + NADPH → (R)-NADPHX | cytosol | - | k141_14_493 (can also be spontaneous) | -
NADPHX epimerase | (R)-NADPHX ⇌ (S)-NADPHX | cytosol | - | - | -
NADPHX dehydratase | ADP + (S)-NADPHX → AMP + H+ + NADPH + Phosphate | cytosol | - | - | -
NADPH hydratase | H2O + NADPH → (S)-NADPHX | cytosol | - | k141_14_493 (can also be spontaneous) | -

Subsystem: Metabolite Repair